Glycerolipid metabolism - Rhodococcus sp. M8-35
KEGG pathway rhmz00561
Organism: Rhodococcus sp. M8-35 (Prokaryotes > Bacteria > Actinomycetota > Rhodococcus)
Derived from the reference map by orthology, which does not show that the pathway is active here.
Only part of this genome's gene assignments is listed here.
Class: Metabolism > Lipid metabolism

## Reactions
- Glycerol => sn-Glycerol 3-phosphate. ATP + Glycerol <=> ADP + sn-Glycerol 3-phosphate (R00847, EC 2.7.1.30). Catalysed by glycerol kinase: glpK (QWU03_07895).
- D-Glyceraldehyde <=> D-Glycerate. D-Glyceraldehyde + NAD+ + H2O <=> D-Glycerate + NADH + H+ (R01752, EC 1.2.1.3). Catalysed by aldehyde dehydrogenase (NAD+): QWU03_23575.
